The Consensus Genome-Scale Metabolic Model of Yeast (hongzhonglu/digital_cell_course): Transport [c, e]
Organism: Saccharomyces cerevisiae S288C
191 reactions and 84 genes.

- ATP [cytoplasm] + H2O [cytoplasm] -> ADP [cytoplasm] + H+ [extracellular] + phosphate [cytoplasm]. ATPase, cytosolic (EC 3.6.1.5, 3.6.3.6), encoded by (PMP1 [YCR024C-A] and PMP2 [YEL017C-A] and PMA1 [YGL008C]) or (PMP1 [YCR024C-A] and PMP2 [YEL017C-A] and PMA2 [YPL036W]) or YND1 [YER005W]. PMID 10409709.
- (R,R)-2,3-butanediol [cytoplasm] <-> (R,R)-2,3-butanediol [extracellular]. (R,R)-butanediol transport, no gene assigned. PMID 10938079.
- 2-methylbutyl acetate [cytoplasm] -> 2-methylbutyl acetate [extracellular]. 2-methylbutyl transport, no gene assigned. PMID 10653746.
- 5-formyltetrahydrofolic acid [extracellular] <-> 5-formyltetrahydrofolic acid [cytoplasm]. 5-formyltetrahydrofolic acid transport, no gene assigned. PMID 8573145.
- ethyl acetate [cytoplasm] -> ethyl acetate [extracellular]. acetic ester transport, no gene assigned. PMID 10653746.
- adenine [extracellular] + H+ [extracellular] -> adenine [cytoplasm] + H+ [cytoplasm]. adenine transport, encoded by FCY2 [YER056C] or FCY21 [YER060W] or FCY22 [YER060W-A].
- allantoin [extracellular] -> allantoin [cytoplasm]. allantoin uniport, encoded by DAL4 [YIR028W].
- ammonium [extracellular] <-> ammonium [cytoplasm]. ammonia transport, encoded by ATO3 [YDR384C] or MEP1 [YGR121C] or MEP2 [YNL142W] or MEP3 [YPR138C]. PMID 12966084.
- cytosine [extracellular] + H+ [extracellular] -> cytosine [cytoplasm] + H+ [cytoplasm]. cytosine transport, encoded by FCY2 [YER056C] or FCY21 [YER060W] or FCY22 [YER060W-A] or TPN1 [YGL186C].
- D-fructose [extracellular] -> D-fructose [cytoplasm]. D-fructose transport, encoded by HXT15 [YDL245C] or HXT7 [YDR342C] or HXT6 [YDR343C] or HXT3 [YDR345C] or HXT13 [YEL069C] or HXT10 [YFL011W] or HXT4 [YHR092C] or HXT1 [YHR094C] or HXT5 [YHR096C] or HXT8 [YJL214W] or HXT9 [YJL219W] or HXT16 [YJR158W] or HXT2 [YMR011W] or HXT17 [YNR072W] or HXT11 [YOL156W]. equation curated (Issue #332)
- D-mannose [extracellular] + H+ [extracellular] -> D-mannose [cytoplasm] + H+ [cytoplasm]. D-mannose transport, encoded by HXT15 [YDL245C] or HXT7 [YDR342C] or HXT1 [YHR094C] or HXT6 [YDR343C] or HXT3 [YDR345C] or HXT13 [YEL069C] or HXT10 [YFL011W] or HXT5 [YHR096C] or HXT8 [YJL214W] or HXT9 [YJL219W] or HXT16 [YJR158W] or HXT17 [YNR072W] or HXT11 [YOL156W].
- folate [extracellular] <-> folate [cytoplasm]. folic acid transport, no gene assigned. PMID 15215118.
- D-glucose [extracellular] -> D-glucose [cytoplasm]. glucose transport, encoded by HXT15 [YDL245C] or MPH2 [YDL247W] or HXT7 [YDR342C] or HXT6 [YDR343C] or HXT3 [YDR345C] or STL1 [YDR536W] or HXT13 [YEL069C] or HXT10 [YFL011W] or HXT4 [YHR092C] or HXT1 [YHR094C] or HXT5 [YHR096C] or HXT8 [YJL214W] or HXT9 [YJL219W] or HXT16 [YJR158W] or MPH3 [YJR160C] or GAL2 [YLR081W] or HXT2 [YMR011W] or HXT17 [YNR072W] or HXT11 [YOL156W] or CIN10 [YDR387C]. PMID 10618490.
- glutathione [extracellular] -> glutathione [cytoplasm]. glutathione transport, encoded by OPT1 [YJL212C]. PMID 10788431.
- H+ [extracellular] + L-glycine [extracellular] <-> H+ [cytoplasm] + L-glycine [cytoplasm]. glycine transport, encoded by AGP1 [YCL025C] or GAP1 [YKR039W] or TAT2 [YOL020W] or PUT4 [YOR348C] or DIP5 [YPL265W]. PMID 9573211.
- guanine [extracellular] + H+ [extracellular] <-> guanine [cytoplasm] + H+ [cytoplasm]. guanine transport, encoded by FCY2 [YER056C] or FCY21 [YER060W] or FCY22 [YER060W-A].
- iron(2+) [extracellular] -> iron(2+) [cytoplasm]. iron (II) transport, encoded by FET4 [YMR319C] or FET3 [YMR058W]. PMID 9115232.
- isoamyl acetate [cytoplasm] -> isoamyl acetate [extracellular]. isoamyl acetate transport, no gene assigned. PMID 10653746.
- isobutyl acetate [cytoplasm] -> isobutyl acetate [extracellular]. isobutyl acetate transport, no gene assigned. PMID 10653746.
- H+ [extracellular] + L-alanine [extracellular] <-> H+ [cytoplasm] + L-alanine [cytoplasm]. L-alanine transport, encoded by AGP1 [YCL025C] or GAP1 [YKR039W] or PUT4 [YOR348C] or DIP5 [YPL265W]. PMID 7495881, 9489675.
- H+ [extracellular] + L-asparagine [extracellular] <-> H+ [cytoplasm] + L-asparagine [cytoplasm]. L-asparagine transport, encoded by AGP1 [YCL025C] or GNP1 [YDR508C] or GAP1 [YKR039W] or DIP5 [YPL265W]. PMID 8660458.
- H+ [extracellular] + L-aspartate [extracellular] <-> H+ [cytoplasm] + L-aspartate [cytoplasm]. L-aspartate transport, encoded by AGP3 [YFL055W] or GAP1 [YKR039W] or DIP5 [YPL265W].
- H+ [extracellular] + L-cysteine [extracellular] <-> H+ [cytoplasm] + L-cysteine [cytoplasm]. L-cystine transport, encoded by BAP2 [YBR068C] or TAT1 [YBR069C] or AGP1 [YCL025C] or BAP3 [YDR046C] or GNP1 [YDR508C] or GAP1 [YKR039W] or TAT2 [YOL020W]. PMID 9573211.
- H+ [extracellular] + L-glutamate [extracellular] <-> H+ [cytoplasm] + L-glutamate [cytoplasm]. L-glutamate transport, encoded by AGP1 [YCL025C] or AGP3 [YFL055W] or GAP1 [YKR039W] or DIP5 [YPL265W].
- H+ [extracellular] + L-glutamine [extracellular] <-> H+ [cytoplasm] + L-glutamine [cytoplasm]. L-glutamine transport, encoded by AGP1 [YCL025C] or GNP1 [YDR508C] or GAP1 [YKR039W] or DIP5 [YPL265W].
- H+ [extracellular] + L-histidine [extracellular] <-> H+ [cytoplasm] + L-histidine [cytoplasm]. L-histidine transport, encoded by TAT1 [YBR069C] or HIP1 [YGR191W] or GAP1 [YKR039W].
- H+ [extracellular] + L-isoleucine [extracellular] <-> H+ [cytoplasm] + L-isoleucine [cytoplasm]. L-isoleucine transport, encoded by BAP2 [YBR068C] or TAT1 [YBR069C] or AGP1 [YCL025C] or BAP3 [YDR046C] or GAP1 [YKR039W].
- H+ [extracellular] + L-leucine [extracellular] <-> H+ [cytoplasm] + L-leucine [cytoplasm]. L-leucine transport, encoded by BAP2 [YBR068C] or TAT1 [YBR069C] or AGP1 [YCL025C] or BAP3 [YDR046C] or GNP1 [YDR508C] or GAP1 [YKR039W].
- H+ [extracellular] + L-lysine [extracellular] <-> H+ [cytoplasm] + L-lysine [cytoplasm]. L-lysine transport, encoded by GAP1 [YKR039W] or LYP1 [YNL268W].
- H+ [extracellular] + L-methionine [extracellular] <-> H+ [cytoplasm] + L-methionine [cytoplasm]. L-methionine transport, encoded by BAP2 [YBR068C] or AGP1 [YCL025C] or BAP3 [YDR046C] or GNP1 [YDR508C] or MUP1 [YGR055W] or MUP3 [YHL036W] or GAP1 [YKR039W].
- H+ [extracellular] + L-phenylalanine [extracellular] <-> H+ [cytoplasm] + L-phenylalanine [cytoplasm]. L-phenylalanine transport, encoded by BAP2 [YBR068C] or AGP1 [YCL025C] or BAP3 [YDR046C] or GAP1 [YKR039W] or TAT2 [YOL020W].
- H+ [extracellular] + L-serine [extracellular] <-> H+ [cytoplasm] + L-serine [cytoplasm]. L-serine transport, encoded by AGP1 [YCL025C] or GNP1 [YDR508C] or AGP3 [YFL055W] or GAP1 [YKR039W] or DIP5 [YPL265W] or TMS1 [YDR105C].
- H+ [extracellular] + L-tryptophan [extracellular] <-> H+ [cytoplasm] + L-tryptophan [cytoplasm]. L-tryptophan transport, encoded by BAP2 [YBR068C] or TAT1 [YBR069C] or BAP3 [YDR046C] or GAP1 [YKR039W] or TAT2 [YOL020W]. PMID 9573211.
- H+ [extracellular] + L-tyrosine [extracellular] <-> H+ [cytoplasm] + L-tyrosine [cytoplasm]. L-tyrosine transport, encoded by BAP2 [YBR068C] or TAT1 [YBR069C] or AGP1 [YCL025C] or BAP3 [YDR046C] or GAP1 [YKR039W] or TAT2 [YOL020W].
- H+ [extracellular] + L-valine [extracellular] <-> H+ [cytoplasm] + L-valine [cytoplasm]. L-valine transport, encoded by BAP2 [YBR068C] or TAT1 [YBR069C] or AGP1 [YCL025C] or BAP3 [YDR046C] or GAP1 [YKR039W].
- phenethyl acetate [cytoplasm] -> phenethyl acetate [extracellular]. phenethyl acetate transport, no gene assigned. PMID 10653746.
- H+ [extracellular] + phosphate [extracellular] <-> H+ [cytoplasm] + phosphate [cytoplasm]. phosphate transport, encoded by PHO89 [YBR296C] or PHO87 [YCR037C] or PHO90 [YJL198W] or PHO84 [YML123C] or PHO91 [YNR013C].
- H+ [extracellular] + potassium [extracellular] <-> H+ [cytoplasm] + potassium [cytoplasm]. potassium transport, encoded by NHX1 [YDR456W] or TRK1 [YJL129C]. PMID 3043197.
- H+ [cytoplasm] + putrescine [extracellular] <-> H+ [extracellular] + putrescine [cytoplasm]. putrescine transport, encoded by TPO1 [YLL028W] or TPO4 [YOR273C]. PMID 9920864.
- H+ [extracellular] + S-adenosyl-L-methionine [extracellular] -> H+ [cytoplasm] + S-adenosyl-L-methionine [cytoplasm]. S-adenosyl-L-methionine transport, encoded by SAM3 [YPL274W].
- H+ [extracellular] + S-methyl-L-methionine [extracellular] -> H+ [cytoplasm] + S-methyl-L-methionine [cytoplasm]. S-methylmethionine permease, encoded by MMP1 [YLL061W].
- H+ [extracellular] + sodium [cytoplasm] <-> H+ [cytoplasm] + sodium [extracellular]. sodium proton antiporter, encoded by NHX1 [YDR456W] or NHA1 [YLR138W].
- H+ [cytoplasm] + spermidine [extracellular] <-> H+ [extracellular] + spermidine [cytoplasm]. spermidine transport, encoded by AGP2 [YBR132C] or DUR3 [YHL016C] or GAP1 [YKR039W] or TPO1 [YLL028W] or TPO4 [YOR273C] or SAM3 [YPL274W]. PMID 17218313, 9920864.
- H+ [cytoplasm] + spermine [extracellular] <-> H+ [extracellular] + spermine [cytoplasm]. spermine transport, encoded by TPO2 [YGR138C] or TPO1 [YLL028W] or TPO4 [YOR273C] or TPO3 [YPR156C]. PMID 9920864.
- sulphate [extracellular] -> sulphate [cytoplasm]. sulfate uniport, encoded by SUL1 [YBR294W] or SUL2 [YLR092W].
- taurine [cytoplasm] <-> taurine [extracellular]. taurine transport, no gene assigned. PMID 8293962.
- H2O [extracellular] <-> H2O [cytoplasm]. water diffusion, encoded by AQY2 [YLL052C] or AQY1 [YPR192W]. PMID 9765289.
- 2-isopropylmalate [cytoplasm] <-> 2-isopropylmalate [extracellular]. 2-isopropylmalate transport, no gene assigned.
- 2-methylbutanol [cytoplasm] <-> 2-methylbutanol [extracellular]. 2-methyl-1-butanol transport, no gene assigned.
- 2-methylbutanal [cytoplasm] <-> 2-methylbutanal [extracellular]. 2-methylbutanal transport, no gene assigned.
- isobutyraldehyde [cytoplasm] <-> isobutyraldehyde [extracellular]. 2-methylpropanal transport, no gene assigned.
- 2-phenylethanol [extracellular] <-> 2-phenylethanol [cytoplasm]. 2-phenylethanol transport, no gene assigned.
- (S)-3-methyl-2-oxopentanoate [extracellular] <-> (S)-3-methyl-2-oxopentanoate [cytoplasm]. 3-methyl-oxopentanoate trasport, no gene assigned.
- 3-methylbutanal [cytoplasm] <-> 3-methylbutanal [extracellular]. 3-methylbutanal transport, no gene assigned. MetaNetX ID curated (PR #220)
- 4-aminobenzoate [cytoplasm] <-> 4-aminobenzoate [extracellular]. 4-aminobenzoate transport, no gene assigned.
- 7,8-diaminononanoate [extracellular] <-> 7,8-diaminononanoate [cytoplasm]. 7,8-diaminononanoate transport, no gene assigned.
- acetaldehyde [extracellular] <-> acetaldehyde [cytoplasm]. acetaldehyde transport, no gene assigned.
- citrate [extracellular] <-> citrate [cytoplasm]. citrate transport, no gene assigned.
- CO2 [cytoplasm] <-> CO2 [extracellular]. CO2 transport, no gene assigned.
- alpha-D-glucosamine 6-phosphate [extracellular] <-> alpha-D-glucosamine 6-phosphate [cytoplasm]. D-glucosamine 6-phosphate uniport, no gene assigned.
- 2'-deoxyadenosine [extracellular] -> 2'-deoxyadenosine [cytoplasm]. deoxyadenosine transport, no gene assigned.
- deoxycytidine [extracellular] -> deoxycytidine [cytoplasm]. deoxycytidine transport, no gene assigned.
- 2'-deoxyguanosine [extracellular] -> 2'-deoxyguanosine [cytoplasm]. deoxyguanosine transport, no gene assigned.
- 2'-deoxyinosine [extracellular] -> 2'-deoxyinosine [cytoplasm]. deoxyinosine transport, no gene assigned.
- dTTP [extracellular] <-> dTTP [cytoplasm]. dTTP uniport, no gene assigned.
- ethanol [cytoplasm] <-> ethanol [extracellular]. ethanol transport, no gene assigned.
- myristate [extracellular] <-> myristate [cytoplasm]. myristate (n-C14:0) transport, no gene assigned.
- fumarate [extracellular] <-> fumarate [cytoplasm]. formate transport, no gene assigned.
- glycolaldehyde [extracellular] <-> glycolaldehyde [cytoplasm]. glycoaldehyde transport, no gene assigned.
- guanosine [extracellular] -> guanosine [cytoplasm]. guanosine transport, no gene assigned.
- H+ [extracellular] -> H+ [cytoplasm]. H+ diffusion, no gene assigned.
- hypoxanthine [extracellular] <-> hypoxanthine [cytoplasm]. hypoxanthine transport, no gene assigned.
- indol-3-ylacetaldehyde [cytoplasm] <-> indol-3-ylacetaldehyde [extracellular]. indole-3-acetaldehyde transport, no gene assigned.
- inosine [extracellular] -> inosine [cytoplasm]. inosine transport, no gene assigned.
- isoamylol [cytoplasm] <-> isoamylol [extracellular]. isoamyl alcohol transport, no gene assigned.
- isobutanol [cytoplasm] <-> isobutanol [extracellular]. isobutyl alcohol transport, no gene assigned.
- L-arabinitol [extracellular] <-> L-arabinitol [cytoplasm]. L-arabinitol transport, no gene assigned.
- L-homoserine [extracellular] <-> L-homoserine [cytoplasm]. L-homoserine transport, no gene assigned.
- (S)-malate [extracellular] <-> (S)-malate [cytoplasm]. L-malate transport, no gene assigned.
- (S)-malate [extracellular] + 2-oxoglutarate [cytoplasm] <-> (S)-malate [cytoplasm] + 2-oxoglutarate [extracellular]. alpha-ketoglutarate/malate transporter, no gene assigned.
- 2-oxoglutarate [extracellular] <-> 2-oxoglutarate [cytoplasm]. 2-oxoglutarate transport, no gene assigned.
- L-sorbose [extracellular] <-> L-sorbose [cytoplasm]. L-sorbose transport, encoded by HXT15 [YDL245C] or HXT7 [YDR342C] or HXT6 [YDR343C] or HXT3 [YDR345C] or HXT13 [YEL069C] or HXT10 [YFL011W] or HXT4 [YHR092C] or HXT5 [YHR096C] or HXT8 [YJL214W] or HXT9 [YJL219W] or HXT16 [YJR158W] or HXT17 [YNR072W] or HXT11 [YOL156W].
- NMN [extracellular] -> NMN [cytoplasm]. NMN transport, no gene assigned.
- oxygen [extracellular] <-> oxygen [cytoplasm]. O2 transport, no gene assigned.
- oxaloacetate [cytoplasm] <-> oxaloacetate [extracellular]. oxaloacetate transport, no gene assigned.
- glutathione disulfide [extracellular] -> glutathione disulfide [cytoplasm]. oxidized glutathione uniport, encoded by OPT1 [YJL212C].
- adenosine 3',5'-bismonophosphate [extracellular] <-> adenosine 3',5'-bismonophosphate [cytoplasm]. PAP uniport, no gene assigned.
- phenylacetaldehyde [cytoplasm] <-> phenylacetaldehyde [extracellular]. phenylacetaldehyde transport, no gene assigned.
- succinate [extracellular] <-> succinate [cytoplasm]. succinate transport, no gene assigned.
- thymidine [extracellular] <-> thymidine [cytoplasm]. thymidine transport, no gene assigned.
- tryptophol [cytoplasm] <-> tryptophol [extracellular]. tryptophol transport, no gene assigned.
- 9H-xanthine [extracellular] <-> 9H-xanthine [cytoplasm]. xanthine transport, no gene assigned.
- xanthosine [extracellular] -> xanthosine [cytoplasm]. xanthosine transport, no gene assigned.
- xylitol [extracellular] <-> xylitol [cytoplasm]. xylitol transport, encoded by HXT15 [YDL245C] or FPS1 [YLL043W].
- 14-demethyllanosterol [extracellular] <-> 14-demethyllanosterol [cytoplasm]. 14-demethyllanosterol transport, no gene assigned.
- ergosta-5,7,22,24(28)-tetraen-3beta-ol [extracellular] <-> ergosta-5,7,22,24(28)-tetraen-3beta-ol [cytoplasm]. ergosta-5,7,22,24(28)-tetraen-3beta-ol transport, no gene assigned.
- octanoate [extracellular] <-> octanoate [cytoplasm]. octanoate (n-C8:0) transport, no gene assigned.
- decanoate [extracellular] <-> decanoate [cytoplasm]. decanoate (n-C10:0) transport, no gene assigned.
- ATP [cytoplasm] + H2O [cytoplasm] + sodium [cytoplasm] -> ADP [cytoplasm] + H+ [cytoplasm] + phosphate [cytoplasm] + sodium [extracellular]. Sodium transport ATPase 5 (EC 3.6.3.7), encoded by ENA5 [YDR038C] or ENA2 [YDR039C] or ENA1 [YDR040C]. added after new annotation (PR #142)
- glycerol 2-phosphate(2-) [extracellular] <-> glycerol 2-phosphate(2-) [cytoplasm]. glycerol 2-phosphate(2-) transport, no gene assigned. added after the Biolog update (PR #149); bigg:GLYC2Ptex;glycerol 2-phosphate(2-)_P Source | MetaNetX ID curated (PR #220)
- H+ [extracellular] + O-phospho-L-threonine [extracellular] <-> H+ [cytoplasm] + O-phospho-L-threonine [cytoplasm]. L-Threonine phosphate transport in via proton symport, no gene assigned. added after the Biolog update (PR #149); seed:rxn11407;O-phospho-L-threonine_P Source
- H+ [extracellular] + guanosine 2'-monophosphate [extracellular] <-> H+ [cytoplasm] + guanosine 2'-monophosphate [cytoplasm]. Guanosine transport via proton symport, no gene assigned. added after the Biolog update (PR #149); guanosine 2'-monophosphate_P Source
- H+ [extracellular] + 3'-GMP [extracellular] <-> H+ [cytoplasm] + 3'-GMP [cytoplasm]. Guanosine transport via proton symport(for 3'-GMP), no gene assigned. added after the Biolog update (PR #149); 3'-GMP_P Source
- H+ [extracellular] + 2-phosphoglycolate [extracellular] <-> H+ [cytoplasm] + 2-phosphoglycolate [cytoplasm]. 2-Phosphoglycolate transport in/out via proton symport, no gene assigned. added after the Biolog update (PR #149); seed:rxn05473;2-phosphoglycolate_P Source
- cysteamine S-phosphate [extracellular] <-> cysteamine S-phosphate [cytoplasm]. cysteamine S-phosphate transport via proton symport, no gene assigned. added after the Biolog update (PR #149); cysteamine S-phosphate_P Source
- H+ [extracellular] + 2-aminobutanoate [extracellular] <-> H+ [cytoplasm] + 2-aminobutanoate [cytoplasm]. 2-aminobutyrate transport, no gene assigned. added after the Biolog update (PR #149); 2-aminobutanoate_N Source
- H+ [extracellular] + uridine 2'-phosphate [extracellular] <-> H+ [cytoplasm] + uridine 2'-phosphate [cytoplasm]. Uridine 2'-phosphate transport in via proton symport, no gene assigned. added after the Biolog update (PR #149); seed:rxn11403;uridine 2'-phosphate_P Source
- H+ [extracellular] + 3'-UMP [extracellular] <-> H+ [cytoplasm] + 3'-UMP [cytoplasm]. 3'-UMP transport in via proton symport, no gene assigned. added after the Biolog update (PR #149); seed:rxn05480;3'-UMP_P Source
- H+ [extracellular] + N-phosphocreatine [extracellular] <-> H+ [cytoplasm] + N-phosphocreatine [cytoplasm]. N-phosphocreatine transport, no gene assigned. added after the Biolog update (PR #149); N-phosphocreatine_P Source
- H+ [extracellular] + creatinine [extracellular] <-> H+ [cytoplasm] + creatinine [cytoplasm]. creatinine transport, no gene assigned. added after the Biolog update (PR #149); N-phosphocreatine_P Source
- H+ [extracellular] + N(omega)-phospho-L-arginine [extracellular] <-> H+ [cytoplasm] + N(omega)-phospho-L-arginine [cytoplasm]. L-arginine phosphate transport in/out via proton symport, no gene assigned. added after the Biolog update (PR #149); seed:rxn05502;N(omega)-phospho-L-arginine_P Source
- H+ [extracellular] + triphosphate [extracellular] <-> H+ [cytoplasm] + triphosphate [cytoplasm]. Tripolyphosphate transport in via proton symport, no gene assigned. added after the Biolog update (PR #149); seed:rxn05717;triphosphate_P Source
- H+ [extracellular] + cytidine 2'-phosphate [extracellular] <-> H+ [cytoplasm] + cytidine 2'-phosphate [cytoplasm]. Cytidine- 2'- Monophosphate transport in via proton symport, no gene assigned. added after the Biolog update (PR #149); seed:rxn05724;cytidine 2'-phosphate_P Source
- H+ [extracellular] + 2',3'-cyclic UMP [extracellular] <-> H+ [cytoplasm] + 2',3'-cyclic UMP [cytoplasm]. 2',3'-Cyclic UMP transport in via proton symport, no gene assigned. added after the Biolog update (PR #149); seed:rxn11402;2',3'-cyclic UMP_P Source
- H+ [extracellular] + 3-sulfino-L-alanine [extracellular] <-> H+ [cytoplasm] + 3-sulfino-L-alanine [cytoplasm]. 3-Sulfino-L-alanine transport via proton antiport, no gene assigned. added after the Biolog update (PR #149); seed:rxn12567;3-sulfino-L-alanine_S Source
- 3'-AMP [extracellular] <-> 3'-AMP [cytoplasm]. 3AMP transport via diffusion (extracellular to periplasm), no gene assigned. added after the Biolog update (PR #149); seed:rxn07973;3'-AMP_P Source
- H+ [extracellular] + 6-O-alpha-D-glucopyranosyl-D-fructofuranose [extracellular] <-> H+ [cytoplasm] + 6-O-alpha-D-glucopyranosyl-D-fructofuranose [cytoplasm]. Palatinose transport in via proton symport, no gene assigned. added after the Biolog update (PR #149); seed:rxn05629;6-O-alpha-D-glucopyranosyl-D-fructofuranose_C Source
- H+ [extracellular] + N-acetyl-L-cysteine [extracellular] <-> H+ [cytoplasm] + N-acetyl-L-cysteine [cytoplasm]. Acetylcysteine transport via proton symport, no gene assigned. added after the Biolog update (PR #149); seed:rxn12528;N-acetyl-L-cysteine_S Source
- tetrathionate [extracellular] <-> tetrathionate [cytoplasm]. etrathionate transport via diffusion, no gene assigned. added after the Biolog update (PR #149); bigg:TETtex;tetrathionate_S Source
- H+ [extracellular] + 5-dehydro-D-gluconate [extracellular] <-> H+ [cytoplasm] + 5-dehydro-D-gluconate [cytoplasm]. 5-Dehydro-D-gluconate transport via proton symport, no gene assigned. added after the Biolog update (PR #149); rhea:28819;5-dehydro-D-gluconate_C Source
- H+ [extracellular] + 2',3'-cyclic CMP [extracellular] <-> H+ [cytoplasm] + 2',3'-cyclic CMP [cytoplasm]. 2',3'-Cyclic CMP transport in via proton symport, no gene assigned. added after the Biolog update (PR #149); seed:rxn11401;2',3'-cyclic CMP_P Source
- methanol [cytoplasm] -> methanol [extracellular]. Methanol diffusion, no gene assigned. added after the Biolog update (PR #149); rhea:34871;methyl alpha-D-glucopyranoside_C Source
- H+ [extracellular] + methyl alpha-D-glucopyranoside [extracellular] <-> H+ [cytoplasm] + methyl alpha-D-glucopyranoside [cytoplasm]. alpha-Methyl-D-glucoside transport via proton symport, no gene assigned. added after the Biolog update (PR #149); seed:rxn12524;methyl alpha-D-glucopyranoside_C Source | MetaNetX ID curated (PR #220)
- D-tagatose [extracellular] <-> D-tagatose [cytoplasm]. D-tagatose uptake via diffusion, encoded by HXT15 [YDL245C] or HXT7 [YDR342C] or HXT6 [YDR343C] or HXT3 [YDR345C] or HXT13 [YEL069C] or HXT10 [YFL011W] or HXT4 [YHR092C] or HXT1 [YHR094C] or HXT5 [YHR096C] or HXT8 [YJL214W] or HXT9 [YJL219W] or HXT16 [YJR158W] or HXT2 [YMR011W] or HXT17 [YNR072W] or HXT11 [YOL156W]. added after the Biolog update (PR #149); D-tagatose_C Source
- glycerol 1-phosphate [extracellular] <-> glycerol 1-phosphate [cytoplasm]. glycerol 1-phosphate transport, no gene assigned. added after the Biolog update (PR #149); glycerol 1-phosphate_P Source
- H+ [extracellular] + O-phosphonatooxy-D-serine(2-) [extracellular] <-> H+ [cytoplasm] + O-phosphonatooxy-D-serine(2-) [cytoplasm]. D-O-Phosphoserine transport in/out via proton symport, no gene assigned. added after the Biolog update (PR #149); seed:rxn05639;O-phosphonatooxy-D-serine(2-)_P Source
- H+ [extracellular] + L-cysteate [extracellular] <-> H+ [cytoplasm] + L-cysteate [cytoplasm]. L-Cysteate transport via proton symport, no gene assigned. added after the Biolog update (PR #149); seed:rxn12602;L-cysteate_S Source
- H+ [extracellular] + 2-hydroxyethane-1-sulfonate [extracellular] <-> H+ [cytoplasm] + 2-hydroxyethane-1-sulfonate [cytoplasm]. 2-Hydroxyethanesulfonate transport via proton symport, no gene assigned. added after the Biolog update (PR #149); seed:rxn12535;2-hydroxyethane-1-sulfonate_S Source
- H+ [extracellular] + 3-oxalomalate(3-) [extracellular] <-> H+ [cytoplasm] + 3-oxalomalate(3-) [cytoplasm]. 3-Oxalomalate transport via proton symport, no gene assigned. added after the Biolog update (PR #149); seed:rxn12545;3-oxalomalate(3-)_C Source
- H+ [extracellular] + N(alpha)-acetyl-L-methionine [extracellular] <-> H+ [cytoplasm] + N(alpha)-acetyl-L-methionine [cytoplasm]. N-Acetylmethionine transport via proton symport, no gene assigned. added after the Biolog update (PR #149); seed:rxn12570;N(alpha)-acetyl-L-methionine_S Source
- H+ [extracellular] + O(4)-phospho-L-tyrosine [extracellular] <-> H+ [cytoplasm] + O(4)-phospho-L-tyrosine [cytoplasm]. Phosphotyrosine transport via proton symport, no gene assigned. added after the Biolog update (PR #149); seed:rxn12580;O(4)-phospho-L-tyrosine_P Source
- thymidine 3'-monophosphate [extracellular] <-> thymidine 3'-monophosphate [cytoplasm]. thymidine 3-monophosphate transport, no gene assigned. added after the Biolog update (PR #149); thymidine 3'-monophosphate_P Source
- thymidine 5'-monophosphate [extracellular] <-> thymidine 5'-monophosphate [cytoplasm]. thymidine 5-monophosphate transport, no gene assigned. added after the Biolog update (PR #149); thymidine 5'-monophosphate_P Source
- 2',3'-cyclic GMP [extracellular] <-> 2',3'-cyclic GMP [cytoplasm]. 23cGMP transport via diffusion (extracellular to periplasm), no gene assigned. added after the Biolog update (PR #149); seed:rxn07927;2',3'-cyclic GMP_P Source
- H+ [extracellular] + 2-phospho-D-glyceric acid [extracellular] <-> 2-phospho-D-glyceric acid [cytoplasm] + H+ [cytoplasm]. D-Glycerate 2-phosphate transport in/out via proton symport, no gene assigned. added after the Biolog update (PR #149); seed:rxn05474;2-phospho-D-glyceric acid_P Source
- H+ [extracellular] + 3-phosphonato-D-glycerate(3-) [extracellular] <-> 3-phosphonato-D-glycerate(3-) [cytoplasm] + H+ [cytoplasm]. 3-Phospho-D-glycerate transport in/out via proton symport, no gene assigned. added after the Biolog update (PR #149); seed:rxn05479;3-phosphonato-D-glycerate(3-)_P Source
- D-glucose 1-phosphate [extracellular] <-> D-glucose 1-phosphate [cytoplasm]. D-glucose 1-phosphate transport via diffusion, no gene assigned. added after the Biolog update (PR #149); seed:rxn08545;D-glucose 1-phosphate_P Source
- carbamoyl phosphate [extracellular] <-> carbamoyl phosphate [cytoplasm]. carbamoyl phosphate nuclear transport via diffusion, no gene assigned. added after the Biolog update (PR #149); seed:rxn09823;carbamoyl phosphate_P Source
- H+ [extracellular] + 3-phospho-serine [extracellular] <-> 3-phospho-serine [cytoplasm] + H+ [cytoplasm]. O-Phospho-L-serine transport in via proton symport, no gene assigned. added after the Biolog update (PR #149); seed:rxn05640;3-phospho-serine_P Source
- H+ [extracellular] + GMP [extracellular] <-> GMP [cytoplasm] + H+ [cytoplasm]. GMP transport via proton symport, no gene assigned. added after the Biolog update (PR #149); seed:rxn05471;GMP_P Source
- myo-inositol hexakisphosphate [extracellular] <-> myo-inositol hexakisphosphate [cytoplasm]. myo-inositol phosphate transport via diffusion (extracellular to periplasm), no gene assigned. added after the Biolog update (PR #149); seed:rxn08925;myo-inositol hexakisphosphate_P Source
- D-glucose 6-phosphate [extracellular] <-> D-glucose 6-phosphate [cytoplasm]. D-glucose 6-phosphate transport, no gene assigned. added after the Biolog update (PR #149); bigg:G6Ptex;D-glucose 6-phosphate_P Source | MetaNetX ID curated (PR #220)
- UMP [extracellular] <-> UMP [cytoplasm]. UMP transport, no gene assigned. added after the Biolog update (PR #149); rhea:27926;UMP_P Source
- H+ [extracellular] + phosphoenolpyruvate [extracellular] <-> H+ [cytoplasm] + phosphoenolpyruvate [cytoplasm]. Phosphoenolpyruvate transport in via proton symport, no gene assigned. added after the Biolog update (PR #149); seed:rxn05630;phosphoenolpyruvate_P Source
- D-mannose 6-phosphate [extracellular] <-> D-mannose 6-phosphate [cytoplasm]. Mannose 6-phosphate transport via diffusion (extracellular to periplasm), no gene assigned. added after the Biolog update (PR #149); seed:rxn08880;D-mannose 6-phosphate_P Source
- H+ [extracellular] + 6-phospho-D-gluconate [extracellular] <-> 6-phospho-D-gluconate [cytoplasm] + H+ [cytoplasm]. 6-Phospho-D-gluconate transport in/out via proton symport, no gene assigned. added after the Biolog update (PR #149); seed:rxn05482;6-phospho-D-gluconate_P Source
- H+ [extracellular] + D-mannose 1-phosphate [extracellular] <-> D-mannose 1-phosphate [cytoplasm] + H+ [cytoplasm]. MAN1P transport in/out via proton symport, no gene assigned. added after the Biolog update (PR #149); seed:rxn05609;D-mannose 1-phosphate_P Source
- 2 H+ [extracellular] + diphosphate [extracellular] <-> diphosphate [cytoplasm] + 2 H+ [cytoplasm]. Pyrophosphate transport in via proton symport, no gene assigned. added after the Biolog update (PR #149); seed:rxn11395;diphosphate_P Source
- choline phosphate [extracellular] <-> choline phosphate [cytoplasm]. Choline phosphate intracellular transport, no gene assigned. added after the Biolog update (PR #149); choline phosphate_P Source
- thiosulfate [extracellular] <-> thiosulfate [cytoplasm]. thiosulfate transport, no gene assigned. added after the Biolog update (PR #149); rhea:32807;thiosulfate_S Source
- H+ [extracellular] + AMP [extracellular] <-> AMP [cytoplasm] + H+ [cytoplasm]. AMP transport in/out via proton symport, no gene assigned. added after the Biolog update (PR #149); seed:rxn05497;AMP_P Source
- 2',3'-cyclic AMP [extracellular] <-> 2',3'-cyclic AMP [cytoplasm]. 23cAMP transport via diffusion (extracellular to periplasm), no gene assigned. added after the Biolog update (PR #149); seed:rxn07925;2',3'-cyclic AMP_P Source
- H+ [extracellular] + adenosine 2'-phosphate [extracellular] <-> adenosine 2'-phosphate [cytoplasm] + H+ [cytoplasm]. Adenosine- 2'-Monophosphate transport in via proton symport, no gene assigned. added after the Biolog update (PR #149); seed:rxn05721;CMP_P Source
- H+ [extracellular] + CMP [extracellular] <-> CMP [cytoplasm] + H+ [cytoplasm]. CMP transport in/out via proton symport, no gene assigned. added after the Biolog update (PR #149); seed:rxn05525;CMP_P Source
- D-Glucosamine [extracellular] <-> D-Glucosamine [cytoplasm]. D-glucosamine transport via diffusion (extracellular to periplasm), no gene assigned. added after the Biolog update (PR #149); seed:rxn08593;D-Glucosamine_C Source
- glycerone [extracellular] <-> glycerone [cytoplasm]. Dihydroxyacetone transport via facilitated diffusion, no gene assigned. added after the Biolog update (PR #149); seed:rxn05532;glycerone_C Source
- N-acetyl-L-glutamate [extracellular] <-> N-acetyl-L-glutamate [cytoplasm]. N-acetyl-L-glutamate transport, no gene assigned. added after the Biolog update (PR #149); N-acetyl-L-glutamate_N Source
- H+ [extracellular] + lipoamide [extracellular] <-> H+ [cytoplasm] + lipoamide [cytoplasm]. Lipoamide transport via proton symport, no gene assigned. added after the Biolog update (PR #149); seed:rxn12577;lipoamide_S Source
- L-Methionine S-oxide [extracellular] <-> L-Methionine S-oxide [cytoplasm]. L-methionine S-oxide transport via diffusion (extracellular), no gene assigned. added after the Biolog update (PR #149); seed:rxn08915;L-Methionine S-oxide_S Source
- H+ [extracellular] + cysteamine [extracellular] <-> H+ [cytoplasm] + cysteamine [cytoplasm]. Cysteamine transport via proton antiport, no gene assigned. added after the Biolog update (PR #149); seed:rxn12622;cysteamine S-phosphate_P Source
- H+ [extracellular] + Ca(2+) [extracellular] <-> H+ [cytoplasm] + Ca(2+) [cytoplasm]. Ca(2+) transport, encoded by SMF1 [YOL122C]. added for BiomassUpdate (PR #174)
- chloride [extracellular] <-> chloride [cytoplasm]. chloride transport, encoded by BOR1 [YNL275W]. added for BiomassUpdate (PR #174)
- H+ [extracellular] + Cu2(+) [extracellular] <-> H+ [cytoplasm] + Cu2(+) [cytoplasm]. Cu2(+) transport, encoded by SMF1 [YOL122C]. added for BiomassUpdate (PR #174)
- H+ [extracellular] + Mn(2+) [extracellular] <-> H+ [cytoplasm] + Mn(2+) [cytoplasm]. Mn(2+) transport, encoded by ALR1 [YOL130W]. added for BiomassUpdate (PR #174)
- H+ [extracellular] + Zn(2+) [extracellular] <-> H+ [cytoplasm] + Zn(2+) [cytoplasm]. Zn(2+) transport, encoded by ZRT1 [YGL255W] or ZRT2 [YLR130C]. added for BiomassUpdate (PR #174)
- H+ [extracellular] + Mg(2+) [extracellular] <-> H+ [cytoplasm] + Mg(2+) [cytoplasm]. Mg(2+) transport, encoded by HIP1 [YGR191W] or ALR1 [YOL130W]. added for BiomassUpdate (PR #174)
- ethyl hexanoate [cytoplasm] <-> ethyl hexanoate [extracellular]. ethyl hexanoate transport, no gene assigned. added for FA ester pathways (PR #190)
- ethyl octanoate [cytoplasm] <-> ethyl octanoate [extracellular]. ethyl octanoate transport, no gene assigned. added for FA ester pathways (PR #190)
- ethyl butanoate [cytoplasm] <-> ethyl butanoate [extracellular]. ethyl butanoate transport, no gene assigned. added for FA ester pathways (PR #190)
- hexyl acetate [cytoplasm] -> hexyl acetate [extracellular]. hexyl acetate transport, no gene assigned. added for FA ester pathways (PR #190)
- ethyl decanoate [cytoplasm] -> ethyl decanoate [extracellular]. ethyl decanoate transport, no gene assigned. added for FA ester pathways (PR #190)
- propanal [cytoplasm] <-> propanal [extracellular]. propanal transport, cytosol, no gene assigned. added for FA ester pathways (PR #190)
- propanol [cytoplasm] <-> propanol [extracellular]. 1-propyl alcohol transport, cytosol, no gene assigned. added for FA ester pathways (PR #190)
- methional [cytoplasm] <-> methional [extracellular]. methional transport, cytosol, no gene assigned. added for FA ester pathways (PR #190)
- methionol [cytoplasm] <-> methionol [extracellular]. methionol transport, cytosol, no gene assigned. added for FA ester pathways (PR #190)
- (4-hydroxyphenyl)acetaldehyde [cytoplasm] <-> (4-hydroxyphenyl)acetaldehyde [extracellular]. (4-hydroxyphenyl)acetaldehyde transport, cytosol, no gene assigned. added for FA ester pathways (PR #190)
- tyrosol [cytoplasm] <-> tyrosol [extracellular]. tyrosol transport, cytosol, no gene assigned. added for FA ester pathways (PR #190)
- tyrosyl acetate [cytoplasm] -> tyrosyl acetate [extracellular]. tyrosyl acetate transport, no gene assigned. added for FA ester pathways (PR #190)
- methionyl acetate [cytoplasm] -> methionyl acetate [extracellular]. methionyl acetate transport, no gene assigned. added for FA ester pathways (PR #190)
- propyl acetate [cytoplasm] -> propyl acetate [extracellular]. propyl acetate transport, no gene assigned. added for FA ester pathways (PR #190)
- ethyl (2S)-lactate [cytoplasm] <-> ethyl (2S)-lactate [extracellular]. ethyl-(2S)-lactate transport, no gene assigned. Volatile esters and polyphosphate curation (PR #337)
- ethyl (2R)-lactate [cytoplasm] <-> ethyl (2R)-lactate [extracellular]. ethyl-(2R)-lactate transport, no gene assigned. Volatile esters and polyphosphate curation (PR #337)
- diethyl succinate [cytoplasm] <-> diethyl succinate [extracellular]. diethyl-succinate transport, no gene assigned. Volatile esters and polyphosphate curation (PR #337)
- monoethyl succinate [cytoplasm] <-> monoethyl succinate [extracellular]. monoethyl-succinate transport, no gene assigned. Volatile esters and polyphosphate curation (PR #337)
- ethyl benzoate [cytoplasm] <-> ethyl benzoate [extracellular]. ethyl-benzoate transport, no gene assigned. Volatile esters and polyphosphate curation (PR #337)
- ethyl pyruvate [cytoplasm] <-> ethyl pyruvate [extracellular]. ethyl-pyruvate transport, no gene assigned. Volatile esters and polyphosphate curation (PR #337)
- benzyl acetate [cytoplasm] <-> benzyl acetate [extracellular]. benzyl-acetate transport, no gene assigned. Volatile esters and polyphosphate curation (PR #337)
- ethyl isobutyrate [cytoplasm] <-> ethyl isobutyrate [extracellular]. ethyl-isobutyrate transport, no gene assigned. Volatile esters and polyphosphate curation (PR #337)
- ethyl 2-methylbutyrate [cytoplasm] <-> ethyl 2-methylbutyrate [extracellular]. ethyl-2-methylbutyrate transport, no gene assigned. Volatile esters and polyphosphate curation (PR #337)
- glycerol [extracellular] + H+ [extracellular] -> glycerol [cytoplasm] + H+ [cytoplasm]. glycerol transport, encoded by STL1 [YDR536W] or GUP1 [YGL084C] or GUP2 [YPL189W]. PMID 15703210, 21623372.
- glycerol [cytoplasm] -> glycerol [extracellular]. glycerol transport via channel, encoded by AQY3 [YFL054C] or FPS1 [YLL043W].